Streptococcus_SEED_model (SizheQiu/MetaStLbCom): Glycerophospholipid metabolism
Organism: an organism or community that the file does not name
7 reactions and 5 genes.
The model file names no subsystems; reactions are grouped by the subsystem or pathway that their identifiers have in BiGG, VMH, KEGG or MetaCyc, so a group may be only a fragment of its pathway.

1. ethanolamine ammonia lyase acetaldehyde forming, EC 4.3.1.7
   Aminoethanol → NH3 + Acetaldehyde  (cytosol_0)
   Genes: s1_NODE_37_length_21680_cov_1568.086331_6

2. sn-Glycerol-3-phosphate:NADP+ 2-oxidoreductase, EC 1.1.1.94
   NADP + Glycerol-3-phosphate ⇌ NADPH + H+ + Glycerone-phosphate  (cytosol_0)
   Genes: s1_NODE_6_length_69247_cov_760.487431_79 or s1_NODE_6_length_69247_cov_760.487431_79

3. sn-Glycerol-3-phosphate:NAD+ 2-oxidoreductase, EC 1.1.1.8, 1.1.1.94
   NAD + Glycerol-3-phosphate ⇌ NADH + H+ + Glycerone-phosphate  (cytosol_0)
   Genes: s1_NODE_6_length_69247_cov_760.487431_79 or s1_NODE_6_length_69247_cov_760.487431_79

4. Acyl-CoA:glycerone-phosphate O-acyltransferase, EC 2.3.1.42
   Glycerone-phosphate + Acyl-CoA ⇌ CoA + Acylglycerone phosphate  (cytosol_0)
   Genes: s1_NODE_25_length_30458_cov_759.391692_18

5. CTP:ethanolamine-phosphate cytidylyltransferase, EC 2.7.7.14
   CTP + Phosphoethanolamine ⇌ PPi + CDPethanolamine  (cytosol_0)
   Genes: s1_NODE_16_length_39667_cov_968.654014_36

6. ATP:choline phosphotransferase, EC 2.7.1.32
   ATP + Choline ⇌ ADP + H+ + Phosphocholine  (cytosol_0)
   Genes: s1_NODE_19_length_38623_cov_788.813262_18

7. CTP:sn-glycerol-3-phosphate cytidylyltransferase, EC 2.7.7.39
   CTP + Glycerol-3-phosphate → PPi + CDPglycerol  (cytosol_0)
   Genes: unknown gene

Genes: s1_NODE_37_length_21680_cov_1568.086331_6, s1_NODE_6_length_69247_cov_760.487431_79, s1_NODE_16_length_39667_cov_968.654014_36, s1_NODE_19_length_38623_cov_788.813262_18, s1_NODE_25_length_30458_cov_759.391692_18